Complex alcohol metabolism in Saccharomyces cerevisiae S288C
Subsystem of Model Exported from COBRA Toolbox (hongzhonglu/yeast_GEM_multi_omics_analysis), a genome-scale metabolic model of Saccharomyces cerevisiae S288C. It holds 11 reactions and 12 genes.

1. 3-methyl-2-oxobutanoate decarboxylase (r_0062)
   3-methyl-2-oxobutanoate + H+ => CO2 + isobutyraldehyde  (cytoplasm)
   Genes: PDC6 or PDC1 or PDC5

2. aldehyde dehydrogenase (isobutyl alcohol, NAD) (r_0182)
   H+ + isobutyraldehyde + NADH => isobutanol + NAD  (cytoplasm)
   Genes: ADH5 or SFA1 or ADH1

3. aldehyde dehydrogenase (isobutyl alcohol, NADP) (r_0184)
   H+ + isobutyraldehyde + NADPH => isobutanol + NADP(+)  (cytoplasm)
   Genes: ADH7 or ADH6

4. 3-methyl-2-oxopentanoate decarboxylase (r_0064)
   (S)-3-methyl-2-oxopentanoate + H+ => 2-methylbutanal + CO2  (cytoplasm)
   Genes: THI3 or PDC6 or PDC1 or PDC5

5. aldehyde dehydrogenase (2-methylbutanol, NAD) (r_0166)
   2-methylbutanal + H+ + NADH => 2-methylbutanol + NAD  (cytoplasm)
   Genes: ADH5 or SFA1 or ADH1

6. aldehyde dehydrogenase (2-methylbutanol, NADP) (r_0168)
   2-methylbutanal + H+ + NADPH => 2-methylbutanol + NADP(+)  (cytoplasm)
   Genes: ADH7 or YPR1 or ADH6

7. aldehyde dehydrogenase (2-methylbutanol, NAD) (r_0167)
   2-methylbutanal + H+ + NADH => 2-methylbutanol + NAD  (cytoplasm)
   Genes: ADH4 or ADH3

8. aldehyde dehydrogenase (isoamyl alcohol, NAD) (r_0179)
   3-methylbutanal + H+ + NADH => isoamylol + NAD  (cytoplasm)
   Genes: ADH5 or SFA1 or ADH1
   Note: MetaNetX ID curated (PR #220)

9. aldehyde dehydrogenase (isoamyl alcohol, NAD) (r_0180)
   3-methylbutanal + H+ + NADH => isoamylol + NAD  (cytoplasm)
   Genes: ADH4 or ADH3
   Note: MetaNetX ID curated (PR #220)

10. aldehyde dehydrogenase (isoamyl alcohol, NADP) (r_0181)
   3-methylbutanal + H+ + NADPH => isoamylol + NADP(+)  (cytoplasm)
   Genes: ADH7 or ADH6
   Note: MetaNetX ID curated (PR #220)

11. aldehyde dehydrogenase (isobutyl alcohol, NAD) (r_0183)
   H+ + isobutyraldehyde + NADH => isobutanol + NAD  (cytoplasm)
   Genes: ADH4 or ADH3